Escherichia_30 (cgj-tang/MAMBO_MCMC_run): Transport (part 1 of 2)
Organism: an organism or community that the file does not name
206 reactions and 307 genes.
The model file names no subsystems; reactions are grouped by the subsystem or pathway that their identifiers have in BiGG, VMH, KEGG or MetaCyc, so a group may be only a fragment of its pathway.

1. L-asparate transport via proton symport (3 H) (rxn10155_c0)
   L-Aspartate [extracellular_0] + 3 H+ [extracellular_0] <-> L-Aspartate [cytosol_0] + 3 H+ [cytosol_0]
   Genes: (kb|g.2944.peg.625) and (kb|g.2944.peg.5185)

2. Aspartate-H+ symport (rxn05217_c0)
   L-Aspartate [extracellular_0] + H+ [extracellular_0] <-> L-Aspartate [cytosol_0] + H+ [cytosol_0]
   Genes: unknown gene and (kb|g.2944.peg.3816)

3. glucarate transport in via proton symport (rxn05572_c0), EC 2.A.3.1.-
   H+ [extracellular_0] + D-Glucarate [extracellular_0] <-> H+ [cytosol_0] + D-Glucarate [cytosol_0]
   Genes: kb|g.2944.peg.691

4. Dipeptide transport via ABC system (met-ala) (rxn05536_c0), EC 3.A.1.5.-
   H2O [cytosol_0] + ATP [cytosol_0] + met-L-ala-L [extracellular_0] -> ADP [cytosol_0] + Phosphate [cytosol_0] + H+ [cytosol_0] + met-L-ala-L [cytosol_0]
   Genes: ((kb|g.2944.peg.3317) or (kb|g.2944.peg.680) or (kb|g.2944.peg.3554)) or (kb|g.2944.peg.4957) or ((kb|g.2944.peg.134) or (kb|g.2944.peg.4382)) or (kb|g.2944.peg.4702) or ((kb|g.2944.peg.4573) or (kb|g.2944.peg.1017))

5. L-Valine-ABC transport (rxn05168_c0), EC 3.6.3.22
   H2O [cytosol_0] + ATP [cytosol_0] + L-Valine [extracellular_0] -> ADP [cytosol_0] + Phosphate [cytosol_0] + H+ [cytosol_0] + L-Valine [cytosol_0]
   Genes: (kb|g.2944.peg.1375) or (kb|g.2944.peg.1955) or (kb|g.2944.peg.1860) or (kb|g.2944.peg.1417) or (kb|g.2944.peg.1824)

6. L-valine transport in via proton symport (rxn05669_c0)
   H+ [extracellular_0] + L-Valine [extracellular_0] <-> H+ [cytosol_0] + L-Valine [cytosol_0]
   Genes: kb|g.2944.peg.369

7. Dipeptide transport via ABC system (ala-leu) (rxn05544_c0), EC 3.6.3.23, 3.A.1.5.-
   H2O [cytosol_0] + ATP [cytosol_0] + Ala-Leu [extracellular_0] -> ADP [cytosol_0] + Phosphate [cytosol_0] + H+ [cytosol_0] + Ala-Leu [cytosol_0]
   Genes: ((kb|g.2944.peg.3317) or (kb|g.2944.peg.680) or (kb|g.2944.peg.3554)) or (kb|g.2944.peg.4957) or ((kb|g.2944.peg.134) or (kb|g.2944.peg.4382)) or (kb|g.2944.peg.4702) or ((kb|g.2944.peg.4573) or (kb|g.2944.peg.1017))

8. Deoxyribose transport via ABC system (rxn05549_c0), EC 3.6.3.17
   H2O [cytosol_0] + ATP [cytosol_0] + Thyminose [extracellular_0] -> ADP [cytosol_0] + Phosphate [cytosol_0] + H+ [cytosol_0] + Thyminose [cytosol_0]
   Genes: (kb|g.2944.peg.3393) and (kb|g.2944.peg.3150) and ((kb|g.2944.peg.1009) or (kb|g.2944.peg.3532)) and (kb|g.2944.peg.3277)

9. Gly-Cys ABC transporters (rxn12848_c0), EC 3.A.1.5.-
   H2O [cytosol_0] + ATP [cytosol_0] + Gly-Cys [extracellular_0] -> ADP [cytosol_0] + Phosphate [cytosol_0] + Gly-Cys [cytosol_0]
   Genes: ((kb|g.2944.peg.3317) or (kb|g.2944.peg.680) or (kb|g.2944.peg.3554)) or (kb|g.2944.peg.4957) or ((kb|g.2944.peg.134) or (kb|g.2944.peg.4382)) or (kb|g.2944.peg.4702) or ((kb|g.2944.peg.4573) or (kb|g.2944.peg.1017))

10. NAD(P) transhydrogenase (rxn10125_c0), EC 1.6.1.1
   NADH [cytosol_0] + NADP [cytosol_0] + 2 H+ [extracellular_0] <-> NAD [cytosol_0] + NADPH [cytosol_0] + 2 H+ [cytosol_0]
   Genes: ((kb|g.2944.peg.51) and (kb|g.2944.peg.875)) or (kb|g.2944.peg.3711)

11. L-methionine R-oxide transport via ABC system (rxn05614_c0)
   H2O [cytosol_0] + ATP [cytosol_0] + L-methionine R-oxide [extracellular_0] -> ADP [cytosol_0] + Phosphate [cytosol_0] + H+ [cytosol_0] + L-methionine R-oxide [cytosol_0]
   Genes: ((kb|g.2944.peg.1285) or (kb|g.2944.peg.4707)) and (kb|g.2944.peg.4342) and unknown gene

12. choline transport via proton symport (rxn09692_c0)
   H+ [extracellular_0] + Choline [extracellular_0] <-> H+ [cytosol_0] + Choline [cytosol_0]
   Genes: (kb|g.2944.peg.2708) or (kb|g.2944.peg.1474)

13. GLUt4i (rxn05298_c0)
   L-Glutamate [extracellular_0] + Na+ [extracellular_0] <-> L-Glutamate [cytosol_0] + Na+ [cytosol_0]
   Genes: (kb|g.2944.peg.2310) or (kb|g.2944.peg.1834)

14. GLUt2 (rxn05297_c0)
   L-Glutamate [extracellular_0] + H+ [extracellular_0] <-> L-Glutamate [cytosol_0] + H+ [cytosol_0]
   Genes: kb|g.2944.peg.3816

15. 4-aminobutyrate/glutamate antiport (rxn10136_c0)
   L-Glutamate [extracellular_0] + GABA [cytosol_0] <-> L-Glutamate [cytosol_0] + GABA [extracellular_0]
   Genes: (kb|g.2944.peg.2630) or (kb|g.2944.peg.3225)

16. L-rhamnose transport via proton symport (rxn05646_c0)
   H+ [extracellular_0] + L-Rhamnose [extracellular_0] <-> H+ [cytosol_0] + L-Rhamnose [cytosol_0]
   Genes: kb|g.2944.peg.2020

17. Vitamin ABC transport (rxn05187_c0)
   H2O [cytosol_0] + ATP [cytosol_0] + Vitamin B12 [extracellular_0] -> ADP [cytosol_0] + Phosphate [cytosol_0] + H+ [cytosol_0] + Vitamin B12 [cytosol_0]
   Genes: (kb|g.2944.peg.769) and (kb|g.2944.peg.557) and (kb|g.2944.peg.3820)

18. INSt2r (rxn05316_c0)
   H+ [extracellular_0] + Inosine [extracellular_0] <-> H+ [cytosol_0] + Inosine [cytosol_0]
   Genes: (kb|g.2944.peg.4167) or (kb|g.2944.peg.3998)

19. methanesulfonate transport via ABC system (rxn05621_c0)
   H2O [cytosol_0] + ATP [cytosol_0] + methanesulfonate [extracellular_0] -> ADP [cytosol_0] + Phosphate [cytosol_0] + H+ [cytosol_0] + methanesulfonate [cytosol_0]
   Genes: (kb|g.2944.peg.3374) and (kb|g.2944.peg.3718) and (kb|g.2944.peg.3030)

20. cellobiose transport via PEP:Pyr PTS (rxn05518_c0)
   Phosphoenolpyruvate [cytosol_0] + CELB [extracellular_0] <-> Pyruvate [cytosol_0] + cellobiose 6-phoshate [cytosol_0]
   Genes: (kb|g.2944.peg.2797) or (unknown gene and (kb|g.2944.peg.2934))

21. Galactitol transport via PEP:Pyr PTS (rxn05567_c0)
   Phosphoenolpyruvate [cytosol_0] + Dulcose [extracellular_0] <-> Pyruvate [cytosol_0] + Galactitol 1-phosphate [cytosol_0]
   Genes: (kb|g.2944.peg.867) and (kb|g.2944.peg.4860) and ((kb|g.2944.peg.4534) or (kb|g.2944.peg.3736) or (kb|g.2944.peg.4974)) and (kb|g.2944.peg.255) and (kb|g.2944.peg.631)

22. Glucose-phosphotransferase (PTS) system (rxn05226_c0)
   D-Glucose [extracellular_0] + Phosphoenolpyruvate [cytosol_0] <-> Pyruvate [cytosol_0] + D-glucose-6-phosphate [cytosol_0]
   Genes: ((kb|g.2944.peg.5202) and (kb|g.2944.peg.4860) and (kb|g.2944.peg.5202) and ((kb|g.2944.peg.4534) or (kb|g.2944.peg.3736) or (kb|g.2944.peg.4974)) and ((kb|g.2944.peg.4260) or (kb|g.2944.peg.4093))) or (((kb|g.2944.peg.728) or (kb|g.2944.peg.1583)) and ((kb|g.2944.peg.728) or (kb|g.2944.peg.1583))) or ((kb|g.2944.peg.5202) and (kb|g.2944.peg.5202) and ((kb|g.2944.peg.4260) or (kb|g.2944.peg.4093)))

23. D-fructose transport via PEP:Pyr PTS (rxn05560_c0)
   Phosphoenolpyruvate [cytosol_0] + D-Fructose [extracellular_0] <-> Pyruvate [cytosol_0] + D-fructose-1-phosphate [cytosol_0]
   Genes: (kb|g.2944.peg.4860) and ((kb|g.2944.peg.4534) or (kb|g.2944.peg.3736) or (kb|g.2944.peg.4974)) and ((kb|g.2944.peg.3072) or (kb|g.2944.peg.1230) or (kb|g.2944.peg.2374)) and ((kb|g.2944.peg.1230) or (kb|g.2944.peg.2374)) and ((kb|g.2944.peg.1944) or (kb|g.2944.peg.2104))

24. salicin transport via PEP:Pyr PTS (rxn05647_c0)
   Phosphoenolpyruvate [cytosol_0] + Salicin [extracellular_0] <-> Pyruvate [cytosol_0] + Salicin-6P [cytosol_0]
   Genes: (kb|g.2944.peg.4860) and (kb|g.2944.peg.3757) and ((kb|g.2944.peg.4534) or (kb|g.2944.peg.3736) or (kb|g.2944.peg.4974)) and (kb|g.2944.peg.3757) and (kb|g.2944.peg.3757)

25. mannitol transport via PEP:Pyr PTS (rxn05617_c0)
   Phosphoenolpyruvate [cytosol_0] + D-Mannitol [extracellular_0] <-> Pyruvate [cytosol_0] + D-mannitol-1-phosphate [cytosol_0]
   Genes: (kb|g.2944.peg.4860) and (kb|g.2944.peg.1662) and ((kb|g.2944.peg.4534) or (kb|g.2944.peg.3736) or (kb|g.2944.peg.4974)) and (kb|g.2944.peg.1662) and (kb|g.2944.peg.1662)

26. D-sorbitol transport via PEP:Pyr PTS (rxn10184_c0)
   Phosphoenolpyruvate [cytosol_0] + Sorbitol [extracellular_0] <-> Pyruvate [cytosol_0] + Sorbitol 6-phosphate [cytosol_0]
   Genes: (kb|g.2944.peg.4860) and ((kb|g.2944.peg.4534) or (kb|g.2944.peg.3736) or (kb|g.2944.peg.4974)) and (kb|g.2944.peg.1107) and (kb|g.2944.peg.1888) and (kb|g.2944.peg.1648)

27. D-glucosamine transport via PEP:Pyr PTS (rxn05569_c0)
   Phosphoenolpyruvate [cytosol_0] + GLUM [extracellular_0] <-> Pyruvate [cytosol_0] + D-Glucosamine phosphate [cytosol_0]
   Genes: (kb|g.2944.peg.4860) and ((kb|g.2944.peg.4534) or (kb|g.2944.peg.3736) or (kb|g.2944.peg.4974))

28. N-Acetyl-D-glucosamine transport via PEP:Pyr PTS (rxn05485_c0)
   Phosphoenolpyruvate [cytosol_0] + N-Acetyl-D-glucosamine [extracellular_0] <-> Pyruvate [cytosol_0] + N-Acetyl-D-glucosamine 6-phosphate [cytosol_0]
   Genes: (kb|g.2944.peg.3814) and (kb|g.2944.peg.4860) and ((kb|g.2944.peg.4534) or (kb|g.2944.peg.3736) or (kb|g.2944.peg.4974)) and (kb|g.2944.peg.3814)

29. trehalose transport via PEP:Pyr PTS (rxn02005_c0)
   Phosphoenolpyruvate [cytosol_0] + TRHL [extracellular_0] <-> Pyruvate [cytosol_0] + Trehalose 6-phosphate [cytosol_0]
   Genes: (kb|g.2944.peg.4860) and (kb|g.2944.peg.36) and ((kb|g.2944.peg.4534) or (kb|g.2944.peg.3736) or (kb|g.2944.peg.4974)) and (kb|g.2944.peg.36)

30. D-mannose transport via PEP:Pyr PTS (rxn05610_c0)
   Phosphoenolpyruvate [cytosol_0] + D-Mannose [extracellular_0] <-> Pyruvate [cytosol_0] + D-mannose-6-phosphate [cytosol_0]
   Genes: (kb|g.2944.peg.2132) or ((kb|g.2944.peg.4860) and (kb|g.2944.peg.2706) and ((kb|g.2944.peg.4534) or (kb|g.2944.peg.3736) or (kb|g.2944.peg.4974)) and (kb|g.2944.peg.2271) and (kb|g.2944.peg.2706))

31. sucrose transport via PEP:Pyr PTS (rxn05655_c0)
   Phosphoenolpyruvate [cytosol_0] + Sucrose [extracellular_0] <-> Pyruvate [cytosol_0] + 6-Phosphosucrose [cytosol_0]
   Genes: (kb|g.2944.peg.4860) and ((kb|g.2944.peg.4534) or (kb|g.2944.peg.3736) or (kb|g.2944.peg.4974)) and (kb|g.2944.peg.4408) and (kb|g.2944.peg.4408)

32. maltose transport via PEP:Pyr PTS (rxn05607_c0)
   Phosphoenolpyruvate [cytosol_0] + Maltose [extracellular_0] <-> Pyruvate [cytosol_0] + maltose-6-phosphate [cytosol_0]
   Genes: ((kb|g.2944.peg.4351) or (kb|g.2944.peg.3750) or (kb|g.2944.peg.2277) or (kb|g.2944.peg.2856)) or ((kb|g.2944.peg.4860) and ((kb|g.2944.peg.4534) or (kb|g.2944.peg.3736) or (kb|g.2944.peg.4974)) and ((kb|g.2944.peg.728) or (kb|g.2944.peg.1583)) and ((kb|g.2944.peg.728) or (kb|g.2944.peg.1583)))

33. arbutin transport via PEP:Pyr PTS (rxn05501_c0)
   Phosphoenolpyruvate [cytosol_0] + Ursin [extracellular_0] <-> Pyruvate [cytosol_0] + Arbutin-6P [cytosol_0]
   Genes: (kb|g.2944.peg.4860) and (kb|g.2944.peg.3757) and ((kb|g.2944.peg.4534) or (kb|g.2944.peg.3736) or (kb|g.2944.peg.4974)) and (kb|g.2944.peg.3757) and (kb|g.2944.peg.3757)

34. Mannose-6-phosphate transport via phosphate antiport (rxn10187_c0)
   2 Phosphate [cytosol_0] + D-mannose-6-phosphate [extracellular_0] <-> 2 Phosphate [extracellular_0] + D-mannose-6-phosphate [cytosol_0]
   Genes: kb|g.2944.peg.1686

35. Glucose-6-phosphate transport via phosphate antiport (rxn05563_c0)
   2 Phosphate [cytosol_0] + D-glucose-6-phosphate [extracellular_0] <-> 2 Phosphate [extracellular_0] + D-glucose-6-phosphate [cytosol_0]
   Genes: kb|g.2944.peg.1686

36. Orthophosphate-ABC transport (rxn05145_c0), EC 3.6.3.27, 3.A.1.7.-, 7.3.2.1
   H2O [cytosol_0] + ATP [cytosol_0] + Phosphate [extracellular_0] <-> ADP [cytosol_0] + 2 Phosphate [cytosol_0] + H+ [cytosol_0]
   Genes: (kb|g.2944.peg.3822) and (kb|g.2944.peg.3505) and (kb|g.2944.peg.3939) and ((kb|g.2944.peg.1994) or (kb|g.2944.peg.3339))

37. betaine (glycine betaine) transport in/out via proton symport (rxn05579_c0), EC 2.A.1.6.-
   H+ [extracellular_0] + BET [extracellular_0] <-> H+ [cytosol_0] + BET [cytosol_0]
   Genes: kb|g.2944.peg.2708

38. Gly-Try ABC transporters (rxn12851_c0), EC 3.A.1.5.-
   H2O [cytosol_0] + ATP [cytosol_0] + Gly-Tyr [extracellular_0] -> ADP [cytosol_0] + Phosphate [cytosol_0] + Gly-Tyr [cytosol_0]
   Genes: ((kb|g.2944.peg.3317) or (kb|g.2944.peg.680) or (kb|g.2944.peg.3554)) or (kb|g.2944.peg.4957) or ((kb|g.2944.peg.134) or (kb|g.2944.peg.4382)) or (kb|g.2944.peg.4702) or ((kb|g.2944.peg.4573) or (kb|g.2944.peg.1017))

39. Sulfate-ABC transport (rxn05153_c0), EC 3.6.3.25
   H2O [cytosol_0] + ATP [cytosol_0] + Sulfate [extracellular_0] -> ADP [cytosol_0] + Phosphate [cytosol_0] + Sulfate [cytosol_0] + H+ [cytosol_0]
   Genes: ((kb|g.2944.peg.4931) and (kb|g.2944.peg.4444) and (kb|g.2944.peg.4553) and (kb|g.2944.peg.4319)) or (kb|g.2944.peg.4322)

40. sulfate transport in via proton symport (rxn05651_c0), EC 2.A.53.-.-
   Sulfate [extracellular_0] + H+ [extracellular_0] <-> Sulfate [cytosol_0] + H+ [cytosol_0]
   Genes: unknown gene

41. NADH dehydrogenase (ubiquinone-8 & 3.5 protons) (rxn10122_c0), EC 1.6.5.3
   NADH [cytosol_0] + 4.5 H+ [cytosol_0] + Ubiquinone-8 [cytosol_0] <-> NAD [cytosol_0] + 3.5 H+ [extracellular_0] + Ubiquinol-8 [cytosol_0]
   Genes: (kb|g.2944.peg.1635) and (kb|g.2944.peg.1464) and (kb|g.2944.peg.1254) and (kb|g.2944.peg.1608) and (kb|g.2944.peg.1530) and (kb|g.2944.peg.1164) and (kb|g.2944.peg.1377) and (kb|g.2944.peg.1082) and (kb|g.2944.peg.1877) and (kb|g.2944.peg.1391) and unknown gene and (kb|g.2944.peg.1136) and (kb|g.2944.peg.1060) and (kb|g.2944.peg.1136)

42. fumarate transport in/out via proton symport (rxn05561_c0), EC 2.A.56.-.-
   H+ [extracellular_0] + Fumarate [extracellular_0] <-> H+ [cytosol_0] + Fumarate [cytosol_0]
   Genes: ((kb|g.2944.peg.2552) or (kb|g.2944.peg.2448)) or (kb|g.2944.peg.433)

43. Spermidine-ABC transport (rxn05175_c0), EC 3.6.3.31
   H2O [cytosol_0] + ATP [cytosol_0] + Spermidine [extracellular_0] -> ADP [cytosol_0] + Phosphate [cytosol_0] + H+ [cytosol_0] + Spermidine [cytosol_0]
   Genes: (kb|g.2944.peg.3799) and ((kb|g.2944.peg.2016) or (kb|g.2944.peg.5153)) and (kb|g.2944.peg.3574) and ((kb|g.2944.peg.2308) or (kb|g.2944.peg.5007)) and ((kb|g.2944.peg.5024) or (kb|g.2944.peg.2394)) and ((kb|g.2944.peg.5113) or (kb|g.2944.peg.2839)) and (kb|g.2944.peg.3275)

44. Manganese-ABC transport (rxn05149_c0), EC 3.6.3.35, 3.A.1.15.-, 7.2.2.c
   H2O [cytosol_0] + ATP [cytosol_0] + Mn2+ [extracellular_0] -> ADP [cytosol_0] + Phosphate [cytosol_0] + Mn2+ [cytosol_0] + H+ [cytosol_0]
   Genes: (kb|g.2944.peg.4729) and (kb|g.2944.peg.4621) and (kb|g.2944.peg.4861) and (kb|g.2944.peg.4577)

45. sulfoacetate transport via ABC system (rxn05656_c0)
   H2O [cytosol_0] + ATP [cytosol_0] + Sulfoacetate [extracellular_0] -> ADP [cytosol_0] + Phosphate [cytosol_0] + H+ [cytosol_0] + Sulfoacetate [cytosol_0]
   Genes: (kb|g.2944.peg.3374) and (kb|g.2944.peg.3718) and (kb|g.2944.peg.3030)

46. Guanosine ion-coupled transport (rxn05204_c0)
   H+ [extracellular_0] + Guanosine [extracellular_0] <-> H+ [cytosol_0] + Guanosine [cytosol_0]
   Genes: kb|g.2944.peg.3998

47. EX_pro_L_e (rxn10945_c0)
   L-Proline [extracellular_0] <-> L-Proline [cytosol_0]
   Genes: kb|g.2944.peg.5064

48. Na+:proline symport (rxn05221_c0)
   L-Proline [extracellular_0] + Na+ [extracellular_0] <-> L-Proline [cytosol_0] + Na+ [cytosol_0]
   Genes: kb|g.2944.peg.2568

49. L-proline transport in via proton symport (rxn05638_c0)
   H+ [extracellular_0] + L-Proline [extracellular_0] <-> H+ [cytosol_0] + L-Proline [cytosol_0]
   Genes: kb|g.2944.peg.5064

50. L-arabinose transport via proton symport (rxn05500_c0)
   H+ [extracellular_0] + L-Arabinose [extracellular_0] <-> H+ [cytosol_0] + L-Arabinose [cytosol_0]
   Genes: (kb|g.2944.peg.3038) or (kb|g.2944.peg.3806)

51. D-serine transport in/out via proton symport (rxn05649_c0), EC 2.A.3.1.-
   H+ [extracellular_0] + D-Serine [extracellular_0] <-> H+ [cytosol_0] + D-Serine [cytosol_0]
   Genes: kb|g.2944.peg.677

52. sn-Glycerol ABC transport (rxn05158_c0), EC 3.6.3.20, 7.6.2.j
   H2O [cytosol_0] + ATP [cytosol_0] + Glycerol-3-phosphate [extracellular_0] -> ADP [cytosol_0] + Phosphate [cytosol_0] + H+ [cytosol_0] + Glycerol-3-phosphate [cytosol_0]
   Genes: (kb|g.2944.peg.1291) or (kb|g.2944.peg.1897) or (kb|g.2944.peg.1528) or (kb|g.2944.peg.1030)

53. glycerol-3-phosphate transport in via proton symport (rxn05578_c0)
   H+ [extracellular_0] + Glycerol-3-phosphate [extracellular_0] <-> H+ [cytosol_0] + Glycerol-3-phosphate [cytosol_0]
   Genes: kb|g.2944.peg.68

54. L-Histidine-ABC transport (rxn05164_c0), EC 3.6.3.21
   H2O [cytosol_0] + ATP [cytosol_0] + L-Histidine [extracellular_0] -> ADP [cytosol_0] + Phosphate [cytosol_0] + H+ [cytosol_0] + L-Histidine [cytosol_0]
   Genes: (kb|g.2944.peg.1127) or (kb|g.2944.peg.1289) or (kb|g.2944.peg.1652) or (kb|g.2944.peg.1497)

55. potassium transport out via proton antiport (rxn05596_c0), EC 2.A.37.-.-
   H+ [extracellular_0] + K+ [cytosol_0] <-> H+ [cytosol_0] + K+ [extracellular_0]
   Genes: (kb|g.2944.peg.2691) or (kb|g.2944.peg.4634) or (kb|g.2944.peg.1590)

56. Dipeptide transport via ABC system (cgly) (rxn05539_c0), EC 3.6.3.23, 3.A.1.5.-
   H2O [cytosol_0] + ATP [cytosol_0] + Cys-Gly [extracellular_0] -> ADP [cytosol_0] + Phosphate [cytosol_0] + H+ [cytosol_0] + Cys-Gly [cytosol_0]
   Genes: ((kb|g.2944.peg.3317) or (kb|g.2944.peg.680) or (kb|g.2944.peg.3554)) or (kb|g.2944.peg.4957) or ((kb|g.2944.peg.134) or (kb|g.2944.peg.4382)) or (kb|g.2944.peg.4702) or ((kb|g.2944.peg.4573) or (kb|g.2944.peg.1017))

57. Dipeptide transport via ABC system (ala-glu) (rxn05541_c0), EC 3.A.1.5.-
   H2O [cytosol_0] + ATP [cytosol_0] + ala-L-glu-L [extracellular_0] -> ADP [cytosol_0] + Phosphate [cytosol_0] + H+ [cytosol_0] + ala-L-glu-L [cytosol_0]
   Genes: ((kb|g.2944.peg.3317) or (kb|g.2944.peg.680) or (kb|g.2944.peg.3554)) or (kb|g.2944.peg.4957) or ((kb|g.2944.peg.134) or (kb|g.2944.peg.4382)) or (kb|g.2944.peg.4702) or ((kb|g.2944.peg.4573) or (kb|g.2944.peg.1017))

58. L-Methionine ABC transport (rxn05219_c0), EC 3.6.3.22
   H2O [cytosol_0] + ATP [cytosol_0] + L-Methionine [extracellular_0] -> ADP [cytosol_0] + Phosphate [cytosol_0] + L-Methionine [cytosol_0] + H+ [cytosol_0]
   Genes: ((kb|g.2944.peg.1285) or (kb|g.2944.peg.4707)) and (kb|g.2944.peg.4342) and unknown gene

59. Xanthine ion-coupled transport (rxn05202_c0), EC 2.A.40.-.-
   H+ [extracellular_0] + XAN [extracellular_0] <-> H+ [cytosol_0] + XAN [cytosol_0]
   Genes: kb|g.2944.peg.1293

60. Dipeptide transport via ABC system (gly-asp) (rxn05537_c0), EC 3.6.3.23
   H2O [cytosol_0] + ATP [cytosol_0] + gly-asp-L [extracellular_0] -> ADP [cytosol_0] + Phosphate [cytosol_0] + H+ [cytosol_0] + gly-asp-L [cytosol_0]
   Genes: ((kb|g.2944.peg.3317) or (kb|g.2944.peg.680) or (kb|g.2944.peg.3554)) or (kb|g.2944.peg.4957) or ((kb|g.2944.peg.134) or (kb|g.2944.peg.4382)) or (kb|g.2944.peg.4702) or ((kb|g.2944.peg.4573) or (kb|g.2944.peg.1017))

61. Fucose 1-phosphate transport via phosphate antiport (rxn10188_c0)
   2 Phosphate [cytosol_0] + L-Fucose 1-phosphate [extracellular_0] <-> 2 Phosphate [extracellular_0] + L-Fucose 1-phosphate [cytosol_0]
   Genes: kb|g.2944.peg.1686

62. hexanesulfonate transport via ABC system (rxn05585_c0)
   H2O [cytosol_0] + ATP [cytosol_0] + hexanesulfonate [extracellular_0] -> ADP [cytosol_0] + Phosphate [cytosol_0] + H+ [cytosol_0] + hexanesulfonate [cytosol_0]
   Genes: (kb|g.2944.peg.3374) and (kb|g.2944.peg.3718) and (kb|g.2944.peg.3030)

63. Na+/malate symporter (rxn05207_c0)
   L-Malate [extracellular_0] + Na+ [extracellular_0] <-> L-Malate [cytosol_0] + Na+ [cytosol_0]
   Genes: kb|g.2944.peg.1191

64. L-malate transport in via proton symport (rxn05605_c0), EC 2.A.56.-.-
   H+ [extracellular_0] + L-Malate [extracellular_0] <-> H+ [cytosol_0] + L-Malate [cytosol_0]
   Genes: kb|g.2944.peg.1191

65. deoxyinosine transport in via proton symport (rxn09687_c0)
   H+ [extracellular_0] + Deoxyinosine [extracellular_0] <-> H+ [cytosol_0] + Deoxyinosine [cytosol_0]
   Genes: (kb|g.2944.peg.4167) or (kb|g.2944.peg.3998)

66. cytochrome oxidase bo3 (ubiquinol-8: 2.5 protons) (rxn10113_c0)
   0.5 O2 [cytosol_0] + 2.5 H+ [cytosol_0] + Ubiquinol-8 [cytosol_0] -> H2O [cytosol_0] + 2.5 H+ [extracellular_0] + Ubiquinone-8 [cytosol_0]
   Genes: (kb|g.2944.peg.139) or (kb|g.2944.peg.971) or (((kb|g.2944.peg.4212) or (kb|g.2944.peg.1061) or (kb|g.2944.peg.4554) or (kb|g.2944.peg.1885)) and ((kb|g.2944.peg.4934) or (kb|g.2944.peg.1670))) or unknown genes and (kb|g.2944.peg.1018)) or (unknown gene and (kb|g.2944.peg.2044) and unknown genes and (kb|g.2944.peg.2165))

67. thymidine transport in via sodium symport (rxn10892_c0)
   Thymidine [extracellular_0] + Na+ [extracellular_0] <-> Thymidine [cytosol_0] + Na+ [cytosol_0]
   Genes: kb|g.2944.peg.1318

68. Thymidine ion-coupled transport (rxn05200_c0)
   H+ [extracellular_0] + Thymidine [extracellular_0] <-> H+ [cytosol_0] + Thymidine [cytosol_0]
   Genes: (kb|g.2944.peg.4167) or (kb|g.2944.peg.3998)

69. Thiosulfate-ABC transport (rxn05176_c0), EC 3.6.3.25, 7.3.2.d
   H2O [cytosol_0] + ATP [cytosol_0] + H2S2O3 [extracellular_0] -> ADP [cytosol_0] + Phosphate [cytosol_0] + H+ [cytosol_0] + H2S2O3 [cytosol_0]
   Genes: (kb|g.2944.peg.4553) or (kb|g.2944.peg.4444)

70. PHEt6 (rxn05306_c0), EC 2.A.3.1.-
   L-Phenylalanine [extracellular_0] + H+ [extracellular_0] <-> L-Phenylalanine [cytosol_0] + H+ [cytosol_0]
   Genes: (kb|g.2944.peg.4867) and ((kb|g.2944.peg.207) or (kb|g.2944.peg.516))

71. glycine transport in/out via proton symport (rxn05582_c0), EC 2.A.3.1.-
   Glycine [extracellular_0] + H+ [extracellular_0] <-> Glycine [cytosol_0] + H+ [cytosol_0]
   Genes: (kb|g.2944.peg.2708) or (kb|g.2944.peg.677) or (kb|g.2944.peg.648)

72. cytidine transport in via sodium symport (rxn10857_c0)
   Cytidine [extracellular_0] + Na+ [extracellular_0] <-> Cytidine [cytosol_0] + Na+ [cytosol_0]
   Genes: kb|g.2944.peg.1318

73. Cytidine ion-coupled transport (rxn05198_c0)
   H+ [extracellular_0] + Cytidine [extracellular_0] <-> H+ [cytosol_0] + Cytidine [cytosol_0]
   Genes: (kb|g.2944.peg.4167) or (kb|g.2944.peg.3998)

74. DADNt2 (rxn05317_c0)
   H+ [extracellular_0] + Deoxyadenosine [extracellular_0] <-> H+ [cytosol_0] + Deoxyadenosine [cytosol_0]
   Genes: (kb|g.2944.peg.3998) and (kb|g.2944.peg.4167)

75. D-galactonate transport via proton symport, reversible (rxn10160_c0)
   H+ [extracellular_0] + D-Galactonate [extracellular_0] <-> H+ [cytosol_0] + D-Galactonate [cytosol_0]
   Genes: (kb|g.2944.peg.2654) or (kb|g.2944.peg.3332)

76. Dipeptide transport via ABC system (ala-his) (rxn05543_c0), EC 3.6.3.23, 3.A.1.5.-
   H2O [cytosol_0] + ATP [cytosol_0] + Ala-His [extracellular_0] -> ADP [cytosol_0] + Phosphate [cytosol_0] + H+ [cytosol_0] + Ala-His [cytosol_0]
   Genes: ((kb|g.2944.peg.3317) or (kb|g.2944.peg.680) or (kb|g.2944.peg.3554)) or (kb|g.2944.peg.4957) or ((kb|g.2944.peg.134) or (kb|g.2944.peg.4382)) or (kb|g.2944.peg.4702) or ((kb|g.2944.peg.4573) or (kb|g.2944.peg.1017))

77. NMN permease (rxn10181_c0)
   Nicotinamide ribonucleotide [extracellular_0] <-> Nicotinamide ribonucleotide [cytosol_0]
   Genes: kb|g.2944.peg.1490

78. Gly-Leu ABC transporters (rxn12849_c0), EC 3.A.1.5.-
   H2O [cytosol_0] + ATP [cytosol_0] + Gly-Leu [extracellular_0] -> ADP [cytosol_0] + Phosphate [cytosol_0] + Gly-Leu [cytosol_0]
   Genes: ((kb|g.2944.peg.3317) or (kb|g.2944.peg.680) or (kb|g.2944.peg.3554)) or (kb|g.2944.peg.4957) or ((kb|g.2944.peg.134) or (kb|g.2944.peg.4382)) or (kb|g.2944.peg.4702) or ((kb|g.2944.peg.4573) or (kb|g.2944.peg.1017))

79. L-Aspartate-ABC transport (rxn05152_c0), EC 3.6.3.21
   H2O [cytosol_0] + ATP [cytosol_0] + L-Aspartate [extracellular_0] -> ADP [cytosol_0] + Phosphate [cytosol_0] + L-Aspartate [cytosol_0] + H+ [cytosol_0]
   Genes: (kb|g.2944.peg.1804) and ((kb|g.2944.peg.1902) or (kb|g.2944.peg.4090)) and ((kb|g.2944.peg.4221) or (kb|g.2944.peg.1059)) and ((kb|g.2944.peg.4280) or (kb|g.2944.peg.1358))

80. Xanthosine transport via proton symport (rxn05680_c0)
   H+ [extracellular_0] + Xanthosine [extracellular_0] <-> H+ [cytosol_0] + Xanthosine [cytosol_0]
   Genes: kb|g.2944.peg.4735

81. ethanolamine transport in/out via proton symport (rxn05551_c0), EC 2.A.3.5.-
   H+ [extracellular_0] + Aminoethanol [extracellular_0] <-> H+ [cytosol_0] + Aminoethanol [cytosol_0]
   Genes: kb|g.2944.peg.4908

82. Dipeptide transport via ABC system (ala-asp) (rxn05533_c0), EC 3.6.3.23, 3.A.1.5.-
   H2O [cytosol_0] + ATP [cytosol_0] + ala-L-asp-L [extracellular_0] -> ADP [cytosol_0] + Phosphate [cytosol_0] + H+ [cytosol_0] + ala-L-asp-L [cytosol_0]
   Genes: ((kb|g.2944.peg.3317) or (kb|g.2944.peg.680) or (kb|g.2944.peg.3554)) or (kb|g.2944.peg.4957) or ((kb|g.2944.peg.134) or (kb|g.2944.peg.4382)) or (kb|g.2944.peg.4702) or ((kb|g.2944.peg.4573) or (kb|g.2944.peg.1017))

83. Glucose dehydrogenase (ubiquinone-8 as acceptor) (rxn10116_c0)
   H2O [extracellular_0] + D-Glucose [extracellular_0] + Ubiquinone-8 [cytosol_0] -> H+ [extracellular_0] + GLCN [extracellular_0] + Ubiquinol-8 [cytosol_0]
   Genes: (kb|g.2944.peg.4691) or (kb|g.2944.peg.3791)

84. D-gluconate transport via proton symport (rxn05571_c0)
   H+ [extracellular_0] + GLCN [extracellular_0] <-> H+ [cytosol_0] + GLCN [cytosol_0]
   Genes: kb|g.2944.peg.1712

85. maltohexaose transport via ABC system (rxn10174_c0)
   H2O [cytosol_0] + ATP [cytosol_0] + Maltohexaose [extracellular_0] -> ADP [cytosol_0] + Phosphate [cytosol_0] + H+ [cytosol_0] + Maltohexaose [cytosol_0]
   Genes: (kb|g.2944.peg.2899) or (kb|g.2944.peg.2756) or (kb|g.2944.peg.2896) or (kb|g.2944.peg.2493) or ((kb|g.2944.peg.4351) or (kb|g.2944.peg.3750) or (kb|g.2944.peg.2277) or (kb|g.2944.peg.2856))

86. PIt6 (rxn05312_c0), EC 2.A.20.-.-
   Phosphate [cytosol_0] + H+ [cytosol_0] -> Phosphate [extracellular_0] + H+ [extracellular_0]
   Genes: (kb|g.2944.peg.1688) or (kb|g.2944.peg.3463)

87. D-xylose transport in via proton symport (rxn05671_c0)
   H+ [extracellular_0] + Xylose [extracellular_0] <-> H+ [cytosol_0] + Xylose [cytosol_0]
   Genes: (unknown gene and (kb|g.2944.peg.2187)) or ((kb|g.2944.peg.613) or (kb|g.2944.peg.1935)) or ((kb|g.2944.peg.3038) or (kb|g.2944.peg.3806))

88. Taurine-ABC transport (rxn05172_c0), EC 3.6.3.36, 3.A.1.17.-
   H2O [cytosol_0] + ATP [cytosol_0] + Taurine [extracellular_0] -> ADP [cytosol_0] + Phosphate [cytosol_0] + H+ [cytosol_0] + Taurine [cytosol_0]
   Genes: (kb|g.2944.peg.644) or (kb|g.2944.peg.599) or (kb|g.2944.peg.1452) or ((kb|g.2944.peg.3374) and (kb|g.2944.peg.3718) and (kb|g.2944.peg.3030))

89. Putrescine transport in via proton symport (rxn05687_c0)
   H+ [extracellular_0] + Putrescine [extracellular_0] -> H+ [cytosol_0] + Putrescine [cytosol_0]
   Genes: kb|g.2944.peg.3656

90. putrescine/ornithine antiporter (rxn10182_c0)
   Ornithine [cytosol_0] + Putrescine [extracellular_0] <-> Ornithine [extracellular_0] + Putrescine [cytosol_0]
   Genes: kb|g.2944.peg.3656

91. L-Ornithine-ABC transport (rxn05156_c0), EC 3.6.3.21
   H2O [cytosol_0] + ATP [cytosol_0] + Ornithine [extracellular_0] -> ADP [cytosol_0] + Phosphate [cytosol_0] + Ornithine [cytosol_0] + H+ [cytosol_0]
   Genes: kb|g.2944.peg.1205

92. arginine/ornithine antiporter (rxn10131_c0)
   L-Arginine [extracellular_0] + Ornithine [cytosol_0] <-> L-Arginine [cytosol_0] + Ornithine [extracellular_0]
   Genes: kb|g.2944.peg.235

93. Dipeptide transport via ABC system (ala-gln) (rxn05540_c0), EC 3.6.3.23, 3.A.1.5.-
   H2O [cytosol_0] + ATP [cytosol_0] + Ala-Gln [extracellular_0] -> ADP [cytosol_0] + Phosphate [cytosol_0] + H+ [cytosol_0] + Ala-Gln [cytosol_0]
   Genes: ((kb|g.2944.peg.3317) or (kb|g.2944.peg.680) or (kb|g.2944.peg.3554)) or (kb|g.2944.peg.4957) or ((kb|g.2944.peg.134) or (kb|g.2944.peg.4382)) or (kb|g.2944.peg.4702) or ((kb|g.2944.peg.4573) or (kb|g.2944.peg.1017))

94. L-Isoleucine-ABC transport (rxn05179_c0), EC 3.6.3.22
   H2O [cytosol_0] + ATP [cytosol_0] + L-Isoleucine [extracellular_0] -> ADP [cytosol_0] + Phosphate [cytosol_0] + H+ [cytosol_0] + L-Isoleucine [cytosol_0]
   Genes: (kb|g.2944.peg.1375) or (kb|g.2944.peg.1955) or (kb|g.2944.peg.1860) or (kb|g.2944.peg.1824) or (kb|g.2944.peg.1417)

95. Branched chain amino acid:H+ symporter (Isoleucine) (rxn05244_c0)
   H+ [extracellular_0] + L-Isoleucine [extracellular_0] <-> H+ [cytosol_0] + L-Isoleucine [cytosol_0]
   Genes: kb|g.2944.peg.369

96. L-alanine transport in via proton symport (rxn05496_c0)
   L-Alanine [extracellular_0] + H+ [extracellular_0] <-> L-Alanine [cytosol_0] + H+ [cytosol_0]
   Genes: kb|g.2944.peg.648

97. PIt8 (rxn05313_c0), EC 2.A.58.-.-
   Phosphate [extracellular_0] + 3 Na+ [extracellular_0] <-> Phosphate [cytosol_0] + 3 Na+ [cytosol_0]
   Genes: kb|g.2944.peg.2860

98. D-Glucose-ABC transport (rxn05147_c0), EC 7.5.2.-
   H2O [cytosol_0] + ATP [cytosol_0] + D-Glucose [extracellular_0] -> ADP [cytosol_0] + Phosphate [cytosol_0] + D-Glucose [cytosol_0] + H+ [cytosol_0]
   Genes: kb|g.2944.peg.1234

99. Ammonia transport via diffusion (rxn05466_c0)
   NH3 [extracellular_0] <-> NH3 [cytosol_0]
   Genes: kb|g.2944.peg.5116

100. L-Arabinose-ABC transport (rxn05173_c0)
   H2O [cytosol_0] + ATP [cytosol_0] + L-Arabinose [extracellular_0] -> ADP [cytosol_0] + Phosphate [cytosol_0] + H+ [cytosol_0] + L-Arabinose [cytosol_0]
   Genes: (kb|g.2944.peg.1626) or (kb|g.2944.peg.1488) or (kb|g.2944.peg.1125) or (kb|g.2944.peg.1234)